GCF_027695885.1 (pascalaldo/bigg_models_data): Carbohydrate Metabolism
Organism: an organism or community that the file does not name
8 reactions and 9 genes.
The model file names no subsystems; reactions are grouped by the subsystem or pathway that their identifiers have in BiGG, VMH, KEGG or MetaCyc, so a group may be only a fragment of its pathway.

1. 6-phospho-beta-galactosidase (6PGALSZ_1)
   H2O + Lactose-6-phosphate <=> D-Galactose 6-phosphate + Beta-D-Glucose  (cytosol)
   Genes: CLOINNGCF_027695885_10985

2. Arbutin 6-phosphate glucohydrolase (AB6PGH_1)
   Arbutin 6-phosphate + H2O => Beta D glucose 6 phosphate + Hydroquinone  (cytosol)
   Genes: CLOINNGCF_027695885_18880

3. Arabino-3-hexulose-6-P Isomerase (AH6PI)
   D-Fructose 6-phosphate => Arabino-3-hexulose-6-P  (cytosol)
   Genes: CLOINNGCF_027695885_06100
   MetaNetX MNXR95621

4. Ribulose-5-P Synthetase (RU5PS)
   Arabino-3-hexulose-6-P => Formaldehyde + D-Ribulose 5-phosphate  (cytosol)
   Genes: CLOINNGCF_027695885_11115
   MetaNetX MNXR104115

5. N-acetyl-D-mannosamine kinase (AMANK_1)
   N-Acetyl-D-mannosamine + ATP => N-Acetyl-D-mannosamine 6-phosphate + ADP + H+  (cytosol)
   Genes: CLOINNGCF_027695885_00780

6. Aldose 1-epimerase (GalMr), EC 5.1.3.3
   Alpha D-glucose <=> D-Glucose  (cytosol)
   Genes: CLOINNGCF_027695885_05800
   MetaNetX MNXR137960

7. Phosphoglycolate phosphatase (PGLYCP_1)
   2-Phosphoglycolate + H2O => Glycolate + Phosphate  (cytosol)
   Genes: CLOINNGCF_027695885_08325 or CLOINNGCF_027695885_12545

8. Ribokinase reversible (RBK2)
   ATP + D-Ribose => ADP + Alpha-D-Ribose 5-phosphate + H+  (cytosol)
   Genes: CLOINNGCF_027695885_18000

Genes: CLOINNGCF_027695885_10985, CLOINNGCF_027695885_18880, CLOINNGCF_027695885_06100, CLOINNGCF_027695885_00780, CLOINNGCF_027695885_05800, CLOINNGCF_027695885_08325, CLOINNGCF_027695885_12545, CLOINNGCF_027695885_18000, CLOINNGCF_027695885_11115